One subsystem of Stanieria-Cyanosphaera (paromita98/RECONSTRUCTION-OF-GENOME-SCALE-METABOLIC-MODEL), a genome-scale metabolic model of Stanieria cyanosphaera: 10 reactions.

- 3-Hydroxypropanoyl-CoA <=> H2O + Acrylyl-CoA in the cytosol. 3-Hydroxypropionyl-CoA hydro-lyase (EC 4.2.1.116), no gene assigned.
- H2O + 3-Hydroxypropanoyl-CoA => 2 H+ + CoA + Hydracrylic acid in the cytosol. rxn02260 (EC 3.1.2.4), no gene assigned.
- NAD + Hydracrylic acid <=> H+ + NADH + 3-Oxopropanoate in the cytosol. 3-hydroxypropanoate:NAD+ oxidoreductase (EC 1.1.1.59), no gene assigned.
- NAD + CoA + 3-Oxopropanoate => CO2 + NADH + Acetyl-CoA in the cytosol. 3-Oxopropanoate:NAD+ oxidoreductase (decarboxylating, CoA-acetylating) (EC 1.2.1.18), no gene assigned.
- NADP + CoA + 3-Oxopropanoate => CO2 + NADPH + Acetyl-CoA in the cytosol. 3-Oxopropanoate:NADP+ oxidoreductase (decarboxylating, CoA-acetylating) (EC 1.2.1.18), no gene assigned.
- NADP + CoA + 3-Oxopropanoate <=> H+ + NADPH + Malonyl-CoA in the cytosol. 3-oxopropanoate:NADP+ oxidoreductase (CoA-malonylating) (EC 1.2.1.18), no gene assigned.
- H2O + 3-Hydroxypropanoyl-CoA => 2 H+ + CoA + Hydracrylic acid in the cytosol. rxn02261 (EC 3.1.2.4), no gene assigned.
- H2O + 3-Hydroxyisobutyryl-CoA => 2 H+ + CoA + 3-Hydroxyisobutyrate in the cytosol. 3-Hydroxy-2-methylpropanoyl-CoA hydrolase (EC 3.1.2.4), no gene assigned.
- H2O + (S)-3-Hydroxyisobutyryl-CoA => H+ + CoA + 3-Hydroxyisobutyrate in the cytosol. (S)-3-Hydroxyisobutyryl-CoA hydrolase (EC 3.1.2.4), no gene assigned.
- H2O + 3-Hydroxyisobutyryl-CoA => 2 H+ + CoA + (2R)-3-hydroxy-2-methylpropanoate in the cytosol. 3-Hydroxy-2-methylpropanoyl-CoA hydrolase (EC 3.1.2.4), no gene assigned.

Subsystem: acrylate degradation